Pathway: Pyruvate metabolism - Synechococcus sp. JA-3-3Ab
KEGG pathway cya00620
Organism: Synechococcus sp. JA-3-3Ab (Prokaryotes > Bacteria > Cyanobacteriota > Synechococcus)
Genes are placed on KEGG's reference pathway by orthology. The organism may not use every step.
Class: Metabolism > Carbohydrate metabolism

Pyruvate oxidation, pyruvate => acetyl-CoA (module M00307, complete in this genome):
1) Pyruvate + Thiamin diphosphate => 2-(alpha-Hydroxyethyl)thiamine diphosphate. Pyruvate + Thiamin diphosphate <=> 2-(alpha-Hydroxyethyl)thiamine diphosphate + CO2 (R00014, EC 1.2.4.1). Catalysed by pyruvate dehydrogenase E1 component subunit alpha: CYA_0519; pyruvate dehydrogenase E1 component subunit beta: CYA_2326.
2) 2-(alpha-Hydroxyethyl)thiamine diphosphate + Enzyme N6-(lipoyl)lysine <=> [Dihydrolipoyllysine-residue acetyltransferase] S-acetyldihydrolipoyllysine + Thiamin diphosphate (R03270, EC 1.2.4.1). Catalysed by pyruvate dehydrogenase E1 component subunit alpha: CYA_0519; pyruvate dehydrogenase E1 component subunit beta: CYA_2326.
3) [Dihydrolipoyllysine-residue acetyltransferase] S-acetyldihydrolipoyllysine <=> Acetyl-CoA + Enzyme N6-(dihydrolipoyl)lysine. Acetyl-CoA + Enzyme N6-(dihydrolipoyl)lysine <=> CoA + [Dihydrolipoyllysine-residue acetyltransferase] S-acetyldihydrolipoyllysine (R02569, EC 2.3.1.12). Catalysed by pyruvate dehydrogenase E2 component (dihydrolipoyllysine-residue acetyltransferase): CYA_0742.
Alternative to steps 1-3: Pyruvate => Acetyl-CoA. Pyruvate + CoA + NAD+ <=> Acetyl-CoA + CO2 + NADH + H+ (R00209, EC 1.2.1.104). Catalysed by pyruvate dehydrogenase E1 component subunit alpha: CYA_0519; pyruvate dehydrogenase E1 component subunit beta: CYA_2326; dihydrolipoyl dehydrogenase: lpdA (CYA_2059); pyruvate dehydrogenase E2 component (dihydrolipoyllysine-residue acetyltransferase): CYA_0742.
4) Enzyme N6-(dihydrolipoyl)lysine <=> Enzyme N6-(lipoyl)lysine. Enzyme N6-(dihydrolipoyl)lysine + NAD+ <=> Enzyme N6-(lipoyl)lysine + NADH + H+ (R07618, EC 1.8.1.4). Catalysed by dihydrolipoyl dehydrogenase: lpdA.

Further reactions:
Phosphoenolpyruvate => Oxaloacetate. Orthophosphate + Oxaloacetate <=> H2O + Phosphoenolpyruvate + CO2 (R00345, EC 4.1.1.31). Catalysed by phosphoenolpyruvate carboxylase: ppc (CYA_0838).
Acetyl phosphate <=> Acetate. ATP + Acetate <=> ADP + Acetyl phosphate (R00315, EC 2.7.2.1). Catalysed by acetate kinase: ackA (CYA_2688).
Pyruvate <=> Phosphoenolpyruvate. ATP + Pyruvate + H2O <=> AMP + Phosphoenolpyruvate + Orthophosphate (R00199, EC 2.7.9.2). Catalysed by pyruvate, water dikinase: ppsA (CYA_0741).
Phosphoenolpyruvate => Pyruvate. ATP + Pyruvate <=> ADP + Phosphoenolpyruvate (R00200, EC 2.7.1.40). Catalysed by pyruvate kinase: pyk (CYA_2206), CYA_1210.
Acetyl phosphate => Acetate. Acetyl phosphate + H2O <=> Acetate + Orthophosphate (R00317, EC 3.6.1.7). Catalysed by acylphosphatase: CYA_0361, CYA_0362.
Acetyl-CoA + Formate <=> Pyruvate. Acetyl-CoA + Formate <=> CoA + Pyruvate (R00212, EC 2.3.1.54). Catalysed by formate C-acetyltransferase: pflB (CYA_0477).
Acetyl-CoA => (R)-2-Hydroxybutane-1,2,4-tricarboxylate. Acetyl-CoA + H2O + 2-Oxoglutarate <=> (R)-2-Hydroxybutane-1,2,4-tricarboxylate + CoA (R00271, EC 2.3.3.14). Catalysed by homocitrate synthase NifV: nifV (CYA_1820).
(S)-Malate <=> Pyruvate. (S)-Malate + NAD+ <=> Pyruvate + CO2 + NADH + H+ (R00214, EC 1.1.1.38). Catalysed by malate dehydrogenase (oxaloacetate-decarboxylating): CYA_0662.
Acetyl-CoA => Malonyl-CoA. ATP + Acetyl-CoA + HCO3- <=> ADP + Orthophosphate + Malonyl-CoA (R00742, EC 6.4.1.2). Catalysed by acetyl-CoA carboxylase, biotin carboxylase subunit: accC (CYA_0852); acetyl-CoA carboxylase carboxyl transferase subunit alpha: accA (CYA_2152); acetyl-CoA carboxylase carboxyl transferase subunit beta: accD (CYA_2104); acetyl-CoA carboxylase biotin carboxyl carrier protein: accB (CYA_1271).
Acetyl-CoA => alpha-Isopropylmalate. alpha-Isopropylmalate + CoA <=> Acetyl-CoA + 3-Methyl-2-oxobutanoic acid + H2O (R01213, EC 2.3.3.13). Catalysed by 2-isopropylmalate synthase: CYA_0566, leuA (CYA_2223).
Phosphoenolpyruvate => Pyruvate. Nucleoside triphosphate + Pyruvate <=> NDP + Phosphoenolpyruvate (R02320, EC 2.7.1.40). Catalysed by pyruvate kinase: pyk, CYA_1210.
(S)-Malate <=> Fumarate. (S)-Malate <=> Fumarate + H2O (R01082, EC 4.2.1.2). Catalysed by fumarate hydratase, class II: CYA_2142.
(S)-Lactate <=> Pyruvate. (S)-Lactate + NAD+ <=> Pyruvate + NADH + H+ (R00703, EC 1.1.1.27). Catalysed by L-lactate dehydrogenase: CYA_2670.
Acetaldehyde <=> Acetyl-CoA. Acetaldehyde + CoA + NAD+ <=> Acetyl-CoA + NADH + H+ (R00228, EC 1.2.1.10). Catalysed by acetaldehyde dehydrogenase / alcohol dehydrogenase: adhE (CYA_0473).
Ethanol <=> Acetaldehyde. Ethanol + NAD+ <=> Acetaldehyde + NADH + H+ (R00754, EC 1.1.1.1). Catalysed by acetaldehyde dehydrogenase / alcohol dehydrogenase: adhE.
(R)-S-Lactoylglutathione => (R)-Lactate. (R)-S-Lactoylglutathione + H2O <=> Glutathione + (R)-Lactate (R01736, EC 3.1.2.6). Catalysed by hydroxyacylglutathione hydrolase: CYA_1132.
(R)-S-Lactoylglutathione <=> Methylglyoxal. (R)-S-Lactoylglutathione <=> Glutathione + Methylglyoxal (R02530, EC 4.4.1.5). Catalysed by lactoylglutathione lyase: gloA (CYA_1244).

Modules complete in this genome:
Pyruvate oxidation, pyruvate => acetyl-CoA (M00307)
